AGORA2 Staphylococcus aureus subsp aureus CIG1165: Glycolysis/gluconeogenesis
Organism: Staphylococcus aureus subsp aureus CIG1165
33 reactions and 33 genes.

- H2O + Salicin 6-phosphate -> 2-(Hydroxymethyl)phenol + D-Glucose 6-phosphate in the cytosol. 6-phospho-beta-glucosidase (EC 3.2.1.86), encoded by DH41_RS08375. MetaNetX MNXR68225.
- D-Glucose 6-phosphate <-> beta-D-glucose 6-phosphate in the cytosol. alpha-D-Glucose 6-phosphate ketol-isomerase (EC 5.3.1.9), encoded by DH41_RS11425. MetaNetX MNXR69084.
- beta-D-glucose 6-phosphate <-> D-Fructose 6-phosphate in the cytosol. beta-D-Glucose 6-phosphate ketol-isomerase (EC 5.3.1.9), encoded by DH41_RS11425. MetaNetX MNXR82946.
- ATP + D-Fructose 6-phosphate -> ADP + D-Fructose 1,6-bisphosphate + H+ in the cytosol. Phosphofructokinase (EC 2.7.1.11), encoded by 931434.3.2234_22.peg. MetaNetX MNXR102507.
- D-Fructose 1,6-bisphosphate <-> Dihydroxyacetone phosphate + Glyceraldehyde 3-phosphate in the cytosol. Fructose-Bisphosphate Aldolase (EC 4.1.2.13), encoded by 931434.3.2593_5.peg or 931434.3.433_4.peg. Rhea 14732; KEGG R01068; MetaNetX MNXR99459.
- Dihydroxyacetone phosphate <-> Glyceraldehyde 3-phosphate in the cytosol. Triose-Phosphate Isomerase (EC 5.3.1.1), encoded by 931434.3.1239_45.peg. KEGG R01015; MetaNetX MNXR104918.
- Glyceraldehyde 3-phosphate + NAD+ + phosphate <-> 3-Phospho-D-glyceroyl phosphate + H+ + NADH in the cytosol. Glyceraldehyde-3-Phosphate Dehydrogenase (EC 1.2.1.12, 1.2.1.59), no gene assigned. Rhea 10303; KEGG R01061; MetaNetX MNXR100040.
- 3-Phospho-D-glyceroyl phosphate + H2O -> 3-Phospho-D-glycerate + H+ + phosphate in the cytosol. Acylphosphatase (EC 3.6.1.7), encoded by DH41_RS13630. KEGG R01515; MetaNetX MNXR95410.
- 3-Phospho-D-glycerate + ATP <-> 3-Phospho-D-glyceroyl phosphate + ADP in the cytosol. Phosphoglycerate Kinase (EC 2.7.2.3), encoded by 931434.3.1238_30.peg. Rhea 14804; KEGG R01512; MetaNetX MNXR102538.
- Glyceraldehyde 3-phosphate + NADP+ + phosphate <-> 3-Phospho-D-glyceroyl phosphate + H+ + NADPH in the cytosol. D-Glyceraldehyde-3-phosphate:NADP+ oxidoreductase(phosphorylating) (EC 1.2.1.13, 1.2.1.59), encoded by 931434.3.2223_15.peg or 931434.3.2491_12.peg. MetaNetX MNXR50925.
- D-Glycerate 2-phosphate <-> 3-Phospho-D-glycerate in the cytosol. Phosphoglycerate Mutase (EC 5.4.2.1, 5.4.2.11, 5.4.2.12), encoded by 931434.3.1240_34.peg or 931434.3.247_33.peg. Rhea 15904; KEGG R01518; MetaNetX MNXR102547.
- D-Fructose 1,6-bisphosphate + H2O -> D-Fructose 6-phosphate + phosphate in the cytosol. Fructose-Bisphosphatase (EC 3.1.3.11), encoded by 931434.3.341_9.peg. MetaNetX MNXR99465.
- D-Glucose 6-phosphate <-> D-Fructose 6-phosphate in the cytosol. Glucose-6-Phosphate Isomerase (EC 5.3.1.9), encoded by 931434.3.1415_27.peg. MetaNetX MNXR102535.
- D-Glucose 1-phosphate <-> D-Glucose 6-phosphate in the cytosol. Phosphoglucomutase (EC 5.4.2.2, 5.4.2.5, 5.4.2.8), no gene assigned. KEGG R08639; MetaNetX MNXR102548.
- H2O + Salicin 6-phosphate -> 2-(Hydroxymethyl)phenol + beta-D-glucose 6-phosphate in the cytosol. Salicin 6 phosphate glucohydrolase (EC 3.2.1.86), encoded by DH41_RS08375. MetaNetX MNXR54928.
- Arbutin 6-phosphate + H2O -> D-Glucose 6-phosphate + Hydroquinone in the cytosol. Arbutin 6-phosphate glucohydrolase (EC 3.2.1.86), encoded by DH41_RS08375. MetaNetX MNXR80352.
- Arbutin 6-phosphate + H2O -> beta-D-glucose 6-phosphate + Hydroquinone in the cytosol. Arbutin 6-phosphate glucohydrolase (EC 3.2.1.86), encoded by DH41_RS08375. MetaNetX MNXR79708.
- Ethanol + NAD+ <-> Acetaldehyde + H+ + NADH in the cytosol. alcohol dehydrogenase (ethanol) (EC 1.1.1.1, 1.1.1.71), encoded by DH41_RS07815 or DH41_RS09740. Rhea 25293; KEGG R00754; MetaNetX MNXR95725.
- Acetaldehyde + H2O + NAD+ -> Acetate + 2 H+ + NADH in the cytosol. Aldehyde Dehydrogenase (Acetaldehyde, NAD) (EC 1.2.1.3, 1.2.1.5), encoded by DH41_RS16840 or DH41_RS17330. Rhea 25297; KEGG R00710; MetaNetX MNXR95749.
- Acetate + ATP + CoA -> Acetyl-CoA + AMP + Diphosphate in the cytosol. Acetyl Coenzyme A Synthetase (EC 6.2.1.1), encoded by DH41_RS15540. Rhea 23179; KEGG R00235; MetaNetX MNXR95413.
- S-Acetyldihydrolipoamide + CoA <-> Acetyl-CoA + dihydrolipoamide in the cytosol. pyruvate dehydrogenase (dihydrolipoamide) reversible (EC 2.3.1.12), encoded by DH41_RS12060. MetaNetX MNXR55828.
- dihydrolipoamide + NAD+ -> H+ + lipoamide + NADH in the cytosol. pyruvate dehydrogenase (dihydrolipoamide dehydrogenase) (EC 1.8.1.4), encoded by DH41_RS14485 or DH41_RS12065 or DH41_RS09685. MetaNetX MNXR55548.
- Acetaldehyde + Thiamine diphosphate <-> Hydroxy ethyl Thiamin diphosphate in the cytosol. Thiamin diphosphate carboxylase, encoded by DH41_RS08000. MetaNetX MNXR73687.
- D-Glyceraldehyde + H2O + NAD+ -> D-glycerate + 2 H+ + NADH in the cytosol. aldehyde dehydrogenase D glyceraldehyde NAD, encoded by DH41_RS17330 or DH41_RS16840.
- 6-Phospho-beta-D-glucosyl-(1,4)-D-glucose + H2O -> D-Glucose 6-phosphate + D-glucose in the cytosol. 6-phospho-beta-glucosidase (EC 3.2.1.86), encoded by DH41_RS08375. MetaNetX MNXR93692.
- beta D-glucose <-> D-glucose in the cytosol. aldose 1-epimerase (glucose), reversible (EC 5.1.3.3), encoded by DH41_RS05325. MetaNetX MNXR93728.
- ATP + D-glucose -> ADP + D-Glucose 6-phosphate + H+ in the cytosol. Hexokinase (D-Glucose:ATP) (EC 2.7.1.1, 2.7.1.2), encoded by DH41_RS14630. Rhea 17828; KEGG R00299; MetaNetX MNXR100612.
- D-Glycerate 2-phosphate <-> H2O + Phosphoenolpyruvate in the cytosol. Enolase (EC 4.2.1.11), encoded by 931434.3.1241_3.peg. Rhea 10167; KEGG R00658; MetaNetX MNXR97932.
- ADP + H+ + Phosphoenolpyruvate -> ATP + Pyruvate in the cytosol. Pyruvate Kinase (EC 2.7.1.40), encoded by 931434.3.2233_36.peg. Rhea 18160; KEGG R00200; MetaNetX MNXR103371.
- L-lactate + NAD+ <-> H+ + NADH + Pyruvate in the cytosol. L-Lactate Dehydrogenase (EC 1.1.1.27), encoded by DH41_RS08250 or DH41_RS06605. Rhea 23447; KEGG R00703; MetaNetX MNXR101040.
- ATP + D-Fructose 1-phosphate -> ADP + D-Fructose 1,6-bisphosphate + H+ in the cytosol. fructose-1-phosphate kinase (EC 2.7.1.56), encoded by DH41_RS10190 and DH41_RS04630. MetaNetX MNXR2301.
- ATP + beta D-glucose -> ADP + beta-D-glucose 6-phosphate + H+ in the cytosol. ATPD-glucose 6-phosphotransferase (EC 2.7.1.1), encoded by DH41_RS14630. MetaNetX MNXR5673.
- ATP + D-Tagatose 6-phosphate -> ADP + H+ + D-Tagatose 1,6-biphosphate in the cytosol. Phosphofructokinase (EC 2.7.1.11), encoded by (DH41_RS04630 and DH41_RS10190) or DH41_RS15370. MetaNetX MNXR4173.